Benzoxazinoid biosynthesis in Pseudoxanthomonas suwonensis (strain 11-1)
Subsystem of Path2Models BMID000000141659, a genome-scale metabolic model of Pseudoxanthomonas suwonensis (strain 11-1). It holds 1 reaction and 1 gene.
The model assigns no subsystems; reactions are grouped by the KEGG pathway of their KEGG reaction, so a group may be only a fragment of its pathway. Arrows are two-way because the pipeline did not curate directions.

reaction | equation | compartment | EC | gene rule | PMID
(1S,2R)-1-C-(indol-3-yl)glycerol 3-phosphate D-glyceraldehyde-3-phosphate-lyase | indole + D-glyceraldehyde 3-phosphate <=> (1S,2R)-1-C-(indol-3-yl)glycerol 3-phosphate(2-) | intracellular | 4.1.2.8, 4.2.1.20 | Psesu_1934 | -